Organism: Escherichia coli
Category: Metabolic

## Description
Phospholipids are membrane components in E. coli. The major phospholipids of E. coli are phosphatidylethanolamine, phosphatidylglycerol and cardiolipin. All phospholipids contain sn-glycerol-3-phosphate esterified with fatty acids at the sn-1 and sn-2 positions. The reaction starts from a glycerone phosphate (dihydroxyacetone phosphate) produced in glycolysis. The glycerone phosphate is transformed to a sn-glycerol 3-phosphate (glycerol 3 phosphate) by NADPH driven glycerol-3-phosphate dehydrogenase. Sn-glycerol 3-phosphate is transformed to a 1-acyl-sn-glycerol 3-phosphate(1-oleyl-2-lyso-phosphatidate , 1-palmitoylglycerol 3-phosphate , 1-stearoyl-sn-glycerol 3-phosphate). This can be achieve by a sn-glycerol-3-phosphate 1-0-acyltransferase that interacts either with a long-chain acyl-CoA or with an acyl-[acp]. The 1-acyl-sn-glycerol 3-phosphate is transformed into a 1,2-diacyl-sn-glycerol 3-phosphate through a 1-acylglycerol-3-phosphate O-acyltransferase. This compound is then converted into a CPD-diacylglycerol through a CTP (phosphatidate cytididyltransferase. CPD-diacylglycerol can be transformed either to a L-1-phosphatidylserine or a L-1-phosphatidylglycerol-phosphate through a phosphatidylserine synthase or a phosphatidylglycerophosphate synthase respectively. The L-1-phosphatidylserine transforms into L-1-phosphatidylethanolamine through a phosphatidylserine decarboxylase, o the other hand L-1-phosphatidylglycerol-phosphate gets transformed into a L-1-phosphatidyl-glycerol through a phosphatidylglycerophosphatase. These 2 products combines produce a cardiolipin and a ethanolamine. The L-1 phosphatidyl-glycerol can also interact with cardiolipin synthase resulting in a glycerol and a cardiolipin.

## References
PMID 26443744

Pathway: Phospholipid Biosynthesis CL(12:0/12:0/18:1(9Z)/28:1(11Z)) (PW757576)